SH3 and cysteine-rich domain-containing protein (gene STAC, UniProt Q99469, HMDBP10971, locus 3p22.3); also called Src homology 3 and cysteine-rich domain-containing protein (part 1 of 2)

Organism: Homo sapiens
Location: Cytoplasm
General function: Involved in intracellular signaling pathway
Specific function: Probably involved in a neuron-specific signal transduction
Domains: C1_1 (PF00130), SH3_1 (PF00018), SH3_2 (PF07653)

Associated metabolites
DG(14:0/14:0/0:0); DG(14:0/14:1(9Z)/0:0); DG(14:0/15:0/0:0); DG(14:0/16:0/0:0); DG(14:0/16:1(9Z)/0:0); DG(14:0/18:0/0:0); DG(14:0/18:1(11Z)/0:0); DG(14:0/18:1(9Z)/0:0); DG(14:0/18:2(9Z,12Z)/0:0); DG(14:0/18:3(6Z,9Z,12Z)/0:0); DG(14:0/18:3(9Z,12Z,15Z)/0:0); DG(14:0/18:4(6Z,9Z,12Z,15Z)/0:0); DG(14:0/20:0/0:0); DG(14:0/20:1(11Z)/0:0); DG(14:0/20:2(11Z,14Z)/0:0); DG(14:0/20:3(5Z,8Z,11Z)/0:0); DG(14:0/20:3(8Z,11Z,14Z)/0:0); DG(14:0/20:4(5Z,8Z,11Z,14Z)/0:0); DG(14:0/20:4(8Z,11Z,14Z,17Z)/0:0); DG(14:0/20:5(5Z,8Z,11Z,14Z,17Z)/0:0); DG(14:0/22:0/0:0); DG(14:0/22:1(13Z)/0:0); DG(14:0/22:2(13Z,16Z)/0:0); DG(14:0/22:4(7Z,10Z,13Z,16Z)/0:0); DG(14:0/22:5(4Z,7Z,10Z,13Z,16Z)/0:0); DG(14:0/22:5(7Z,10Z,13Z,16Z,19Z)/0:0); DG(14:0/22:6(4Z,7Z,10Z,13Z,16Z,19Z)/0:0); DG(14:0/24:0/0:0); DG(14:0/24:1(15Z)/0:0); DG(14:1(9Z)/14:0/0:0); DG(14:1(9Z)/14:1(9Z)/0:0); DG(14:1(9Z)/15:0/0:0); DG(14:1(9Z)/16:0/0:0); DG(14:1(9Z)/16:1(9Z)/0:0); DG(14:1(9Z)/18:0/0:0); DG(14:1(9Z)/18:1(11Z)/0:0); DG(14:1(9Z)/18:1(9Z)/0:0); DG(14:1(9Z)/18:2(9Z,12Z)/0:0); DG(14:1(9Z)/18:3(6Z,9Z,12Z)/0:0); DG(14:1(9Z)/18:3(9Z,12Z,15Z)/0:0); DG(14:1(9Z)/18:4(6Z,9Z,12Z,15Z)/0:0); DG(14:1(9Z)/20:0/0:0); DG(14:1(9Z)/20:1(11Z)/0:0); DG(14:1(9Z)/20:2(11Z,14Z)/0:0); DG(14:1(9Z)/20:3(5Z,8Z,11Z)/0:0); DG(14:1(9Z)/20:3(8Z,11Z,14Z)/0:0); DG(14:1(9Z)/20:4(5Z,8Z,11Z,14Z)/0:0); DG(14:1(9Z)/20:4(8Z,11Z,14Z,17Z)/0:0); DG(14:1(9Z)/20:5(5Z,8Z,11Z,14Z,17Z)/0:0); DG(14:1(9Z)/22:0/0:0); DG(14:1(9Z)/22:1(13Z)/0:0); DG(14:1(9Z)/22:2(13Z,16Z)/0:0); DG(14:1(9Z)/22:4(7Z,10Z,13Z,16Z)/0:0); DG(14:1(9Z)/22:5(4Z,7Z,10Z,13Z,16Z)/0:0); DG(14:1(9Z)/22:5(7Z,10Z,13Z,16Z,19Z)/0:0); DG(14:1(9Z)/22:6(4Z,7Z,10Z,13Z,16Z,19Z)/0:0); DG(14:1(9Z)/24:0/0:0); DG(14:1(9Z)/24:1(15Z)/0:0); DG(15:0/14:0/0:0); DG(15:0/14:1(9Z)/0:0); DG(15:0/15:0/0:0); DG(15:0/16:0/0:0); DG(15:0/16:1(9Z)/0:0); DG(15:0/18:0/0:0); DG(15:0/18:1(11Z)/0:0); DG(15:0/18:1(9Z)/0:0); DG(15:0/18:2(9Z,12Z)/0:0); DG(15:0/18:3(6Z,9Z,12Z)/0:0); DG(15:0/18:3(9Z,12Z,15Z)/0:0); DG(15:0/18:4(6Z,9Z,12Z,15Z)/0:0); DG(15:0/20:0/0:0); DG(15:0/20:1(11Z)/0:0); DG(15:0/20:2(11Z,14Z)/0:0); DG(15:0/20:3(5Z,8Z,11Z)/0:0); DG(15:0/20:3(8Z,11Z,14Z)/0:0); DG(15:0/20:4(5Z,8Z,11Z,14Z)/0:0); DG(15:0/20:4(8Z,11Z,14Z,17Z)/0:0); DG(15:0/20:5(5Z,8Z,11Z,14Z,17Z)/0:0); DG(15:0/22:0/0:0); DG(15:0/22:1(13Z)/0:0); DG(15:0/22:2(13Z,16Z)/0:0); DG(15:0/22:4(7Z,10Z,13Z,16Z)/0:0); DG(15:0/22:5(4Z,7Z,10Z,13Z,16Z)/0:0); DG(15:0/22:5(7Z,10Z,13Z,16Z,19Z)/0:0); DG(15:0/22:6(4Z,7Z,10Z,13Z,16Z,19Z)/0:0); DG(15:0/24:0/0:0); DG(15:0/24:1(15Z)/0:0); DG(16:0/14:0/0:0); DG(16:0/14:1(9Z)/0:0); DG(16:0/15:0/0:0); DG(16:0/16:0/0:0); DG(16:0/16:1(9Z)/0:0); DG(16:0/18:0/0:0); DG(16:0/18:1(11Z)/0:0); DG(16:0/18:1(9Z)/0:0); DG(16:0/18:2(9Z,12Z)/0:0); DG(16:0/18:3(6Z,9Z,12Z)/0:0); DG(16:0/18:3(9Z,12Z,15Z)/0:0); DG(16:0/18:4(6Z,9Z,12Z,15Z)/0:0); DG(16:0/20:0/0:0); DG(16:0/20:1(11Z)/0:0); DG(16:0/20:2(11Z,14Z)/0:0); DG(16:0/20:3(5Z,8Z,11Z)/0:0); DG(16:0/20:3(8Z,11Z,14Z)/0:0); DG(16:0/20:4(5Z,8Z,11Z,14Z)/0:0); DG(16:0/20:4(8Z,11Z,14Z,17Z)/0:0); DG(16:0/20:5(5Z,8Z,11Z,14Z,17Z)/0:0); DG(16:0/22:0/0:0); DG(16:0/22:1(13Z)/0:0); DG(16:0/22:2(13Z,16Z)/0:0); DG(16:0/22:4(7Z,10Z,13Z,16Z)/0:0); DG(16:0/22:5(4Z,7Z,10Z,13Z,16Z)/0:0); DG(16:0/22:5(7Z,10Z,13Z,16Z,19Z)/0:0); DG(16:0/22:6(4Z,7Z,10Z,13Z,16Z,19Z)/0:0); DG(16:0/24:0/0:0); DG(16:0/24:1(15Z)/0:0); DG(16:1(9Z)/14:0/0:0); DG(16:1(9Z)/14:1(9Z)/0:0); DG(16:1(9Z)/15:0/0:0); DG(16:1(9Z)/16:0/0:0); DG(16:1(9Z)/16:1(9Z)/0:0); DG(16:1(9Z)/18:0/0:0); DG(16:1(9Z)/18:1(11Z)/0:0); DG(16:1(9Z)/18:1(9Z)/0:0); DG(16:1(9Z)/18:2(9Z,12Z)/0:0); DG(16:1(9Z)/18:3(6Z,9Z,12Z)/0:0); DG(16:1(9Z)/18:3(9Z,12Z,15Z)/0:0); DG(16:1(9Z)/18:4(6Z,9Z,12Z,15Z)/0:0); DG(16:1(9Z)/20:0/0:0); DG(16:1(9Z)/20:1(11Z)/0:0); DG(16:1(9Z)/20:2(11Z,14Z)/0:0); DG(16:1(9Z)/20:3(5Z,8Z,11Z)/0:0); DG(16:1(9Z)/20:3(8Z,11Z,14Z)/0:0); DG(16:1(9Z)/20:4(5Z,8Z,11Z,14Z)/0:0); DG(16:1(9Z)/20:4(8Z,11Z,14Z,17Z)/0:0); DG(16:1(9Z)/20:5(5Z,8Z,11Z,14Z,17Z)/0:0); DG(16:1(9Z)/22:0/0:0); DG(16:1(9Z)/22:1(13Z)/0:0); DG(16:1(9Z)/22:2(13Z,16Z)/0:0); DG(16:1(9Z)/22:4(7Z,10Z,13Z,16Z)/0:0); DG(16:1(9Z)/22:5(4Z,7Z,10Z,13Z,16Z)/0:0); DG(16:1(9Z)/22:5(7Z,10Z,13Z,16Z,19Z)/0:0); DG(16:1(9Z)/22:6(4Z,7Z,10Z,13Z,16Z,19Z)/0:0); DG(16:1(9Z)/24:0/0:0); DG(16:1(9Z)/24:1(15Z)/0:0); DG(18:0/14:0/0:0); DG(18:0/14:1(9Z)/0:0); DG(18:0/15:0/0:0); DG(18:0/16:0/0:0); DG(18:0/16:1(9Z)/0:0); DG(18:0/18:0/0:0); DG(18:0/18:1(11Z)/0:0); DG(18:0/18:1(9Z)/0:0); DG(18:0/18:2(9Z,12Z)/0:0); DG(18:0/18:3(6Z,9Z,12Z)/0:0); DG(18:0/18:3(9Z,12Z,15Z)/0:0); DG(18:0/18:4(6Z,9Z,12Z,15Z)/0:0); DG(18:0/20:0/0:0); DG(18:0/20:1(11Z)/0:0); DG(18:0/20:2(11Z,14Z)/0:0); DG(18:0/20:3(5Z,8Z,11Z)/0:0); DG(18:0/20:3(8Z,11Z,14Z)/0:0); DG(18:0/20:4(5Z,8Z,11Z,14Z)/0:0); DG(18:0/20:4(8Z,11Z,14Z,17Z)/0:0); DG(18:0/20:5(5Z,8Z,11Z,14Z,17Z)/0:0); DG(18:0/22:0/0:0); DG(18:0/22:1(13Z)/0:0); DG(18:0/22:2(13Z,16Z)/0:0); DG(18:0/22:4(7Z,10Z,13Z,16Z)/0:0); DG(18:0/22:5(4Z,7Z,10Z,13Z,16Z)/0:0); DG(18:0/22:5(7Z,10Z,13Z,16Z,19Z)/0:0); DG(18:0/22:6(4Z,7Z,10Z,13Z,16Z,19Z)/0:0); DG(18:0/24:0/0:0); DG(18:0/24:1(15Z)/0:0); DG(18:1(11Z)/14:0/0:0); DG(18:1(11Z)/14:1(9Z)/0:0); DG(18:1(11Z)/15:0/0:0); DG(18:1(11Z)/16:0/0:0); DG(18:1(11Z)/16:1(9Z)/0:0); DG(18:1(11Z)/18:0/0:0); DG(18:1(11Z)/18:1(11Z)/0:0); DG(18:1(11Z)/18:1(9Z)/0:0); DG(18:1(11Z)/18:2(9Z,12Z)/0:0); DG(18:1(11Z)/18:3(6Z,9Z,12Z)/0:0); DG(18:1(11Z)/18:3(9Z,12Z,15Z)/0:0); DG(18:1(11Z)/18:4(6Z,9Z,12Z,15Z)/0:0); DG(18:1(11Z)/20:0/0:0); DG(18:1(11Z)/20:1(11Z)/0:0); DG(18:1(11Z)/20:2(11Z,14Z)/0:0); DG(18:1(11Z)/20:3(5Z,8Z,11Z)/0:0); DG(18:1(11Z)/20:3(8Z,11Z,14Z)/0:0); DG(18:1(11Z)/20:4(5Z,8Z,11Z,14Z)/0:0); DG(18:1(11Z)/20:4(8Z,11Z,14Z,17Z)/0:0); DG(18:1(11Z)/20:5(5Z,8Z,11Z,14Z,17Z)/0:0); DG(18:1(11Z)/22:0/0:0); DG(18:1(11Z)/22:1(13Z)/0:0); DG(18:1(11Z)/22:2(13Z,16Z)/0:0); DG(18:1(11Z)/22:4(7Z,10Z,13Z,16Z)/0:0); DG(18:1(11Z)/22:5(4Z,7Z,10Z,13Z,16Z)/0:0); DG(18:1(11Z)/22:5(7Z,10Z,13Z,16Z,19Z)/0:0); DG(18:1(11Z)/22:6(4Z,7Z,10Z,13Z,16Z,19Z)/0:0); DG(18:1(11Z)/24:0/0:0); DG(18:1(11Z)/24:1(15Z)/0:0); DG(18:1(9Z)/14:0/0:0); DG(18:1(9Z)/14:1(9Z)/0:0); DG(18:1(9Z)/15:0/0:0); DG(18:1(9Z)/16:0/0:0); DG(18:1(9Z)/16:1(9Z)/0:0); DG(18:1(9Z)/18:0/0:0); DG(18:1(9Z)/18:1(11Z)/0:0); DG(18:1(9Z)/18:1(9Z)/0:0); DG(18:1(9Z)/18:2(9Z,12Z)/0:0); DG(18:1(9Z)/18:3(6Z,9Z,12Z)/0:0); DG(18:1(9Z)/18:3(9Z,12Z,15Z)/0:0); DG(18:1(9Z)/18:4(6Z,9Z,12Z,15Z)/0:0); DG(18:1(9Z)/20:0/0:0); DG(18:1(9Z)/20:1(11Z)/0:0); DG(18:1(9Z)/20:2(11Z,14Z)/0:0); DG(18:1(9Z)/20:3(5Z,8Z,11Z)/0:0); DG(18:1(9Z)/20:3(8Z,11Z,14Z)/0:0); DG(18:1(9Z)/20:4(5Z,8Z,11Z,14Z)/0:0); DG(18:1(9Z)/20:4(8Z,11Z,14Z,17Z)/0:0); DG(18:1(9Z)/20:5(5Z,8Z,11Z,14Z,17Z)/0:0); DG(18:1(9Z)/22:0/0:0); DG(18:1(9Z)/22:1(13Z)/0:0); DG(18:1(9Z)/22:2(13Z,16Z)/0:0); DG(18:1(9Z)/22:4(7Z,10Z,13Z,16Z)/0:0); DG(18:1(9Z)/22:5(4Z,7Z,10Z,13Z,16Z)/0:0); DG(18:1(9Z)/22:5(7Z,10Z,13Z,16Z,19Z)/0:0); DG(18:1(9Z)/22:6(4Z,7Z,10Z,13Z,16Z,19Z)/0:0); DG(18:1(9Z)/24:0/0:0); DG(18:1(9Z)/24:1(15Z)/0:0); DG(18:2(9Z,12Z)/14:0/0:0); DG(18:2(9Z,12Z)/14:1(9Z)/0:0); DG(18:2(9Z,12Z)/15:0/0:0); DG(18:2(9Z,12Z)/16:0/0:0); DG(18:2(9Z,12Z)/16:1(9Z)/0:0); DG(18:2(9Z,12Z)/18:0/0:0); DG(18:2(9Z,12Z)/18:1(11Z)/0:0); DG(18:2(9Z,12Z)/18:1(9Z)/0:0); DG(18:2(9Z,12Z)/18:2(9Z,12Z)/0:0); DG(18:2(9Z,12Z)/18:3(6Z,9Z,12Z)/0:0); DG(18:2(9Z,12Z)/18:3(9Z,12Z,15Z)/0:0); DG(18:2(9Z,12Z)/18:4(6Z,9Z,12Z,15Z)/0:0); DG(18:2(9Z,12Z)/20:0/0:0); DG(18:2(9Z,12Z)/20:1(11Z)/0:0); DG(18:2(9Z,12Z)/20:2(11Z,14Z)/0:0); DG(18:2(9Z,12Z)/20:3(5Z,8Z,11Z)/0:0); DG(18:2(9Z,12Z)/20:3(8Z,11Z,14Z)/0:0); DG(18:2(9Z,12Z)/20:4(5Z,8Z,11Z,14Z)/0:0); DG(18:2(9Z,12Z)/20:4(8Z,11Z,14Z,17Z)/0:0); DG(18:2(9Z,12Z)/20:5(5Z,8Z,11Z,14Z,17Z)/0:0); DG(18:2(9Z,12Z)/22:0/0:0); DG(18:2(9Z,12Z)/22:1(13Z)/0:0); DG(18:2(9Z,12Z)/22:2(13Z,16Z)/0:0); DG(18:2(9Z,12Z)/22:4(7Z,10Z,13Z,16Z)/0:0); DG(18:2(9Z,12Z)/22:5(4Z,7Z,10Z,13Z,16Z)/0:0); DG(18:2(9Z,12Z)/22:5(7Z,10Z,13Z,16Z,19Z)/0:0); DG(18:2(9Z,12Z)/22:6(4Z,7Z,10Z,13Z,16Z,19Z)/0:0); DG(18:2(9Z,12Z)/24:0/0:0); DG(18:2(9Z,12Z)/24:1(15Z)/0:0); DG(18:3(6Z,9Z,12Z)/14:0/0:0); DG(18:3(6Z,9Z,12Z)/14:1(9Z)/0:0); DG(18:3(6Z,9Z,12Z)/15:0/0:0); DG(18:3(6Z,9Z,12Z)/16:0/0:0); DG(18:3(6Z,9Z,12Z)/16:1(9Z)/0:0); DG(18:3(6Z,9Z,12Z)/18:0/0:0); DG(18:3(6Z,9Z,12Z)/18:1(11Z)/0:0); DG(18:3(6Z,9Z,12Z)/18:1(9Z)/0:0); DG(18:3(6Z,9Z,12Z)/18:2(9Z,12Z)/0:0); DG(18:3(6Z,9Z,12Z)/18:3(6Z,9Z,12Z)/0:0); DG(18:3(6Z,9Z,12Z)/18:3(9Z,12Z,15Z)/0:0); DG(18:3(6Z,9Z,12Z)/18:4(6Z,9Z,12Z,15Z)/0:0); DG(18:3(6Z,9Z,12Z)/20:0/0:0); DG(18:3(6Z,9Z,12Z)/20:1(11Z)/0:0); DG(18:3(6Z,9Z,12Z)/20:2(11Z,14Z)/0:0); DG(18:3(6Z,9Z,12Z)/20:3(5Z,8Z,11Z)/0:0); DG(18:3(6Z,9Z,12Z)/20:3(8Z,11Z,14Z)/0:0); DG(18:3(6Z,9Z,12Z)/20:4(5Z,8Z,11Z,14Z)/0:0); DG(18:3(6Z,9Z,12Z)/20:4(8Z,11Z,14Z,17Z)/0:0); DG(18:3(6Z,9Z,12Z)/20:5(5Z,8Z,11Z,14Z,17Z)/0:0); DG(18:3(6Z,9Z,12Z)/22:0/0:0); DG(18:3(6Z,9Z,12Z)/22:1(13Z)/0:0); DG(18:3(6Z,9Z,12Z)/22:2(13Z,16Z)/0:0); DG(18:3(6Z,9Z,12Z)/22:4(7Z,10Z,13Z,16Z)/0:0); DG(18:3(6Z,9Z,12Z)/22:5(4Z,7Z,10Z,13Z,16Z)/0:0); DG(18:3(6Z,9Z,12Z)/22:5(7Z,10Z,13Z,16Z,19Z)/0:0); DG(18:3(6Z,9Z,12Z)/22:6(4Z,7Z,10Z,13Z,16Z,19Z)/0:0); DG(18:3(6Z,9Z,12Z)/24:0/0:0); DG(18:3(6Z,9Z,12Z)/24:1(15Z)/0:0); DG(18:3(9Z,12Z,15Z)/14:0/0:0); DG(18:3(9Z,12Z,15Z)/14:1(9Z)/0:0); DG(18:3(9Z,12Z,15Z)/15:0/0:0); DG(18:3(9Z,12Z,15Z)/16:0/0:0); DG(18:3(9Z,12Z,15Z)/16:1(9Z)/0:0); DG(18:3(9Z,12Z,15Z)/18:0/0:0); DG(18:3(9Z,12Z,15Z)/18:1(11Z)/0:0); DG(18:3(9Z,12Z,15Z)/18:1(9Z)/0:0); DG(18:3(9Z,12Z,15Z)/18:2(9Z,12Z)/0:0); DG(18:3(9Z,12Z,15Z)/18:3(6Z,9Z,12Z)/0:0); DG(18:3(9Z,12Z,15Z)/18:3(9Z,12Z,15Z)/0:0); DG(18:3(9Z,12Z,15Z)/18:4(6Z,9Z,12Z,15Z)/0:0); DG(18:3(9Z,12Z,15Z)/20:0/0:0); DG(18:3(9Z,12Z,15Z)/20:1(11Z)/0:0); DG(18:3(9Z,12Z,15Z)/20:2(11Z,14Z)/0:0); DG(18:3(9Z,12Z,15Z)/20:3(5Z,8Z,11Z)/0:0); DG(18:3(9Z,12Z,15Z)/20:3(8Z,11Z,14Z)/0:0); DG(18:3(9Z,12Z,15Z)/20:4(5Z,8Z,11Z,14Z)/0:0); DG(18:3(9Z,12Z,15Z)/20:4(8Z,11Z,14Z,17Z)/0:0); DG(18:3(9Z,12Z,15Z)/20:5(5Z,8Z,11Z,14Z,17Z)/0:0); DG(18:3(9Z,12Z,15Z)/22:0/0:0); DG(18:3(9Z,12Z,15Z)/22:1(13Z)/0:0); DG(18:3(9Z,12Z,15Z)/22:2(13Z,16Z)/0:0); DG(18:3(9Z,12Z,15Z)/22:4(7Z,10Z,13Z,16Z)/0:0); DG(18:3(9Z,12Z,15Z)/22:5(4Z,7Z,10Z,13Z,16Z)/0:0); DG(18:3(9Z,12Z,15Z)/22:5(7Z,10Z,13Z,16Z,19Z)/0:0); DG(18:3(9Z,12Z,15Z)/22:6(4Z,7Z,10Z,13Z,16Z,19Z)/0:0); DG(18:3(9Z,12Z,15Z)/24:0/0:0); DG(18:3(9Z,12Z,15Z)/24:1(15Z)/0:0); DG(18:4(6Z,9Z,12Z,15Z)/14:0/0:0); DG(18:4(6Z,9Z,12Z,15Z)/14:1(9Z)/0:0); DG(18:4(6Z,9Z,12Z,15Z)/15:0/0:0); DG(18:4(6Z,9Z,12Z,15Z)/16:0/0:0); DG(18:4(6Z,9Z,12Z,15Z)/16:1(9Z)/0:0); DG(18:4(6Z,9Z,12Z,15Z)/18:0/0:0); DG(18:4(6Z,9Z,12Z,15Z)/18:1(11Z)/0:0); DG(18:4(6Z,9Z,12Z,15Z)/18:1(9Z)/0:0); DG(18:4(6Z,9Z,12Z,15Z)/18:2(9Z,12Z)/0:0); DG(18:4(6Z,9Z,12Z,15Z)/18:3(6Z,9Z,12Z)/0:0); DG(18:4(6Z,9Z,12Z,15Z)/18:3(9Z,12Z,15Z)/0:0); DG(18:4(6Z,9Z,12Z,15Z)/18:4(6Z,9Z,12Z,15Z)/0:0); DG(18:4(6Z,9Z,12Z,15Z)/20:0/0:0); DG(18:4(6Z,9Z,12Z,15Z)/20:1(11Z)/0:0); DG(18:4(6Z,9Z,12Z,15Z)/20:2(11Z,14Z)/0:0); DG(18:4(6Z,9Z,12Z,15Z)/20:3(5Z,8Z,11Z)/0:0); DG(18:4(6Z,9Z,12Z,15Z)/20:3(8Z,11Z,14Z)/0:0); DG(18:4(6Z,9Z,12Z,15Z)/20:4(5Z,8Z,11Z,14Z)/0:0); DG(18:4(6Z,9Z,12Z,15Z)/20:4(8Z,11Z,14Z,17Z)/0:0); DG(18:4(6Z,9Z,12Z,15Z)/20:5(5Z,8Z,11Z,14Z,17Z)/0:0); DG(18:4(6Z,9Z,12Z,15Z)/22:0/0:0); DG(18:4(6Z,9Z,12Z,15Z)/22:1(13Z)/0:0); DG(18:4(6Z,9Z,12Z,15Z)/22:2(13Z,16Z)/0:0); DG(18:4(6Z,9Z,12Z,15Z)/22:4(7Z,10Z,13Z,16Z)/0:0); DG(18:4(6Z,9Z,12Z,15Z)/22:5(4Z,7Z,10Z,13Z,16Z)/0:0); DG(18:4(6Z,9Z,12Z,15Z)/22:5(7Z,10Z,13Z,16Z,19Z)/0:0); DG(18:4(6Z,9Z,12Z,15Z)/22:6(4Z,7Z,10Z,13Z,16Z,19Z)/0:0); DG(18:4(6Z,9Z,12Z,15Z)/24:0/0:0); DG(18:4(6Z,9Z,12Z,15Z)/24:1(15Z)/0:0); DG(20:0/14:0/0:0); DG(20:0/14:1(9Z)/0:0); DG(20:0/15:0/0:0); DG(20:0/16:0/0:0); DG(20:0/16:1(9Z)/0:0); DG(20:0/18:0/0:0); DG(20:0/18:1(11Z)/0:0); DG(20:0/18:1(9Z)/0:0); DG(20:0/18:2(9Z,12Z)/0:0); DG(20:0/18:3(6Z,9Z,12Z)/0:0); DG(20:0/18:3(9Z,12Z,15Z)/0:0); DG(20:0/18:4(6Z,9Z,12Z,15Z)/0:0); DG(20:0/20:0/0:0); DG(20:0/20:1(11Z)/0:0); DG(20:0/20:2(11Z,14Z)/0:0); DG(20:0/20:3(5Z,8Z,11Z)/0:0); DG(20:0/20:3(8Z,11Z,14Z)/0:0); DG(20:0/20:4(5Z,8Z,11Z,14Z)/0:0); DG(20:0/20:4(8Z,11Z,14Z,17Z)/0:0); DG(20:0/20:5(5Z,8Z,11Z,14Z,17Z)/0:0); DG(20:0/22:0/0:0); DG(20:0/22:1(13Z)/0:0); DG(20:0/22:2(13Z,16Z)/0:0); DG(20:0/22:4(7Z,10Z,13Z,16Z)/0:0); DG(20:0/22:5(4Z,7Z,10Z,13Z,16Z)/0:0); DG(20:0/22:5(7Z,10Z,13Z,16Z,19Z)/0:0); DG(20:0/22:6(4Z,7Z,10Z,13Z,16Z,19Z)/0:0); DG(20:0/24:0/0:0); DG(20:0/24:1(15Z)/0:0); DG(20:1(11Z)/14:0/0:0); DG(20:1(11Z)/14:1(9Z)/0:0); DG(20:1(11Z)/15:0/0:0); DG(20:1(11Z)/16:0/0:0); DG(20:1(11Z)/16:1(9Z)/0:0); DG(20:1(11Z)/18:0/0:0); DG(20:1(11Z)/18:1(11Z)/0:0); DG(20:1(11Z)/18:1(9Z)/0:0); DG(20:1(11Z)/18:2(9Z,12Z)/0:0); DG(20:1(11Z)/18:3(6Z,9Z,12Z)/0:0); DG(20:1(11Z)/18:3(9Z,12Z,15Z)/0:0); DG(20:1(11Z)/18:4(6Z,9Z,12Z,15Z)/0:0); DG(20:1(11Z)/20:0/0:0); DG(20:1(11Z)/20:1(11Z)/0:0); DG(20:1(11Z)/20:2(11Z,14Z)/0:0); DG(20:1(11Z)/20:3(5Z,8Z,11Z)/0:0); DG(20:1(11Z)/20:3(8Z,11Z,14Z)/0:0); DG(20:1(11Z)/20:4(5Z,8Z,11Z,14Z)/0:0); DG(20:1(11Z)/20:4(8Z,11Z,14Z,17Z)/0:0); DG(20:1(11Z)/20:5(5Z,8Z,11Z,14Z,17Z)/0:0); DG(20:1(11Z)/22:0/0:0); DG(20:1(11Z)/22:1(13Z)/0:0); DG(20:1(11Z)/22:2(13Z,16Z)/0:0); DG(20:1(11Z)/22:4(7Z,10Z,13Z,16Z)/0:0); DG(20:1(11Z)/22:5(4Z,7Z,10Z,13Z,16Z)/0:0); DG(20:1(11Z)/22:5(7Z,10Z,13Z,16Z,19Z)/0:0); DG(20:1(11Z)/22:6(4Z,7Z,10Z,13Z,16Z,19Z)/0:0); DG(20:1(11Z)/24:0/0:0); DG(20:1(11Z)/24:1(15Z)/0:0); DG(20:2(11Z,14Z)/14:0/0:0); DG(20:2(11Z,14Z)/14:1(9Z)/0:0); DG(20:2(11Z,14Z)/15:0/0:0); DG(20:2(11Z,14Z)/16:0/0:0); DG(20:2(11Z,14Z)/16:1(9Z)/0:0); DG(20:2(11Z,14Z)/18:0/0:0); DG(20:2(11Z,14Z)/18:1(11Z)/0:0); DG(20:2(11Z,14Z)/18:1(9Z)/0:0); DG(20:2(11Z,14Z)/18:2(9Z,12Z)/0:0); DG(20:2(11Z,14Z)/18:3(6Z,9Z,12Z)/0:0); DG(20:2(11Z,14Z)/18:3(9Z,12Z,15Z)/0:0); DG(20:2(11Z,14Z)/18:4(6Z,9Z,12Z,15Z)/0:0); DG(20:2(11Z,14Z)/20:0/0:0); DG(20:2(11Z,14Z)/20:1(11Z)/0:0); DG(20:2(11Z,14Z)/20:2(11Z,14Z)/0:0); DG(20:2(11Z,14Z)/20:3(5Z,8Z,11Z)/0:0); DG(20:2(11Z,14Z)/20:3(8Z,11Z,14Z)/0:0); DG(20:2(11Z,14Z)/20:4(5Z,8Z,11Z,14Z)/0:0); DG(20:2(11Z,14Z)/20:4(8Z,11Z,14Z,17Z)/0:0); DG(20:2(11Z,14Z)/20:5(5Z,8Z,11Z,14Z,17Z)/0:0); DG(20:2(11Z,14Z)/22:0/0:0); DG(20:2(11Z,14Z)/22:1(13Z)/0:0); DG(20:2(11Z,14Z)/22:2(13Z,16Z)/0:0); DG(20:2(11Z,14Z)/22:4(7Z,10Z,13Z,16Z)/0:0); DG(20:2(11Z,14Z)/22:5(4Z,7Z,10Z,13Z,16Z)/0:0); DG(20:2(11Z,14Z)/22:5(7Z,10Z,13Z,16Z,19Z)/0:0); DG(20:2(11Z,14Z)/22:6(4Z,7Z,10Z,13Z,16Z,19Z)/0:0); DG(20:2(11Z,14Z)/24:0/0:0); DG(20:2(11Z,14Z)/24:1(15Z)/0:0); DG(20:3(5Z,8Z,11Z)/14:0/0:0); DG(20:3(5Z,8Z,11Z)/14:1(9Z)/0:0); DG(20:3(5Z,8Z,11Z)/15:0/0:0); DG(20:3(5Z,8Z,11Z)/16:0/0:0); DG(20:3(5Z,8Z,11Z)/16:1(9Z)/0:0); DG(20:3(5Z,8Z,11Z)/18:0/0:0); DG(20:3(5Z,8Z,11Z)/18:1(11Z)/0:0); DG(20:3(5Z,8Z,11Z)/18:1(9Z)/0:0); DG(20:3(5Z,8Z,11Z)/18:2(9Z,12Z)/0:0); DG(20:3(5Z,8Z,11Z)/18:3(6Z,9Z,12Z)/0:0); DG(20:3(5Z,8Z,11Z)/18:3(9Z,12Z,15Z)/0:0); DG(20:3(5Z,8Z,11Z)/18:4(6Z,9Z,12Z,15Z)/0:0); DG(20:3(5Z,8Z,11Z)/20:0/0:0); DG(20:3(5Z,8Z,11Z)/20:1(11Z)/0:0); DG(20:3(5Z,8Z,11Z)/20:2(11Z,14Z)/0:0); DG(20:3(5Z,8Z,11Z)/20:3(5Z,8Z,11Z)/0:0); DG(20:3(5Z,8Z,11Z)/20:3(8Z,11Z,14Z)/0:0); DG(20:3(5Z,8Z,11Z)/20:4(5Z,8Z,11Z,14Z)/0:0); DG(20:3(5Z,8Z,11Z)/20:4(8Z,11Z,14Z,17Z)/0:0); DG(20:3(5Z,8Z,11Z)/20:5(5Z,8Z,11Z,14Z,17Z)/0:0); DG(20:3(5Z,8Z,11Z)/22:0/0:0); DG(20:3(5Z,8Z,11Z)/22:1(13Z)/0:0); DG(20:3(5Z,8Z,11Z)/22:2(13Z,16Z)/0:0); DG(20:3(5Z,8Z,11Z)/22:4(7Z,10Z,13Z,16Z)/0:0); DG(20:3(5Z,8Z,11Z)/22:5(4Z,7Z,10Z,13Z,16Z)/0:0); DG(20:3(5Z,8Z,11Z)/22:5(7Z,10Z,13Z,16Z,19Z)/0:0); DG(20:3(5Z,8Z,11Z)/22:6(4Z,7Z,10Z,13Z,16Z,19Z)/0:0); DG(20:3(5Z,8Z,11Z)/24:0/0:0); DG(20:3(5Z,8Z,11Z)/24:1(15Z)/0:0); DG(20:3(8Z,11Z,14Z)/14:0/0:0); DG(20:3(8Z,11Z,14Z)/14:1(9Z)/0:0); DG(20:3(8Z,11Z,14Z)/15:0/0:0); DG(20:3(8Z,11Z,14Z)/16:0/0:0); DG(20:3(8Z,11Z,14Z)/16:1(9Z)/0:0); DG(20:3(8Z,11Z,14Z)/18:0/0:0); DG(20:3(8Z,11Z,14Z)/18:1(11Z)/0:0); DG(20:3(8Z,11Z,14Z)/18:1(9Z)/0:0); DG(20:3(8Z,11Z,14Z)/18:2(9Z,12Z)/0:0); DG(20:3(8Z,11Z,14Z)/18:3(6Z,9Z,12Z)/0:0); DG(20:3(8Z,11Z,14Z)/18:3(9Z,12Z,15Z)/0:0); DG(20:3(8Z,11Z,14Z)/18:4(6Z,9Z,12Z,15Z)/0:0); DG(20:3(8Z,11Z,14Z)/20:0/0:0); DG(20:3(8Z,11Z,14Z)/20:1(11Z)/0:0); DG(20:3(8Z,11Z,14Z)/20:2(11Z,14Z)/0:0); DG(20:3(8Z,11Z,14Z)/20:3(5Z,8Z,11Z)/0:0)